Exchange and demand reactions in Lacticaseibacillus rhamnosus GG
Subsystem of Lactobacillus_rhamnosus_GG_SEED_model (chan-csu/modelEcnLggExoMetabolomes), a genome-scale metabolic model of Lacticaseibacillus rhamnosus GG. It holds 270 reactions.

Boundary reactions, cytosol, leaves the system: Biomass; glycogen(n-1); 4-5-dihydroxy-2-3-pentanedione; L-Lysine; 5-Methylthio-D-ribose; Aminoethanol.

Boundary reactions, extracellular space, both ways: H2O; O2; CO2; Mn2+; Zn2+; Cu2+; Ca2+; H+; Cl-; Co2+; K+; Mg; Folate; Na+; Iron (Fe3+); Fe2+.

Boundary reactions, extracellular space, leaves the system: Phosphate; L-Glutamate; D-Glucose; Acetate; Glycine; L-Alanine; L-Lysine; L-Aspartate; Sulfate; L-Arginine; L-Glutamine; L-Serine; L-Methionine; L-Tryptophan; L-Phenylalanine; L-Tyrosine; Urea; Sucrose; Glycerol-3-phosphate; D-Fructose; L-Cysteine; Uracil; Choline; Glycerol; D-Ribose; L-Leucine; Galactose; D-Alanine; Putrescine; L-Histidine; L-Inositol; N-Acetyl-D-glucosamine; L-Proline; L-Malate; L-Asparagine; Citrate; D-Mannose; L-Valine; CELB; L-Lactate; L-Threonine; Maltose; LACT; Nitrate; Taurine; Brachiose; Riboflavin; D-Lactate; GLCN; L-Arabinose; Spermidine; Carnitine; GLUM; Thiamin; XAN; D-Mannitol; L-Isoleucine; indol; L-Cysteate; Hg2+; BET; D-Serine; Sorbitol; D-Methionine; Choline sulfate; TRHL; N-Acetyl-D-chondrosamine; Polydextrose; Cd2+; Cys-Gly; Salicin; Dulcose; Thyminose; Amylotriose; Maltohexaose; (R)-Amygdalin; D-Chondrosamine; L-Methionine S-oxide; Isethionate; Melibiose; Ursin; Pb; Lactulose; Melezitose; Inuline; methanesulfonate; crotonobetaine; Butyro-betaine; Sulfoacetate; Fe2+; MOPS; L-methionine R-oxide; hexanesulfonate; ethanesulfonate; Gly-Gln; gly-asn-L; ala-L-Thr-L; Ala-Leu; Ala-His; L-alanylglycine; ala-L-glu-L; Ala-Gln; gly-pro-L; gly-asp-L; met-L-ala-L; Gly-Met; gly-glu-L; ala-L-asp-L; butanesulfonate; ARSENOBETAINE; Inulin; Gly-Cys; Gly-Leu; Gly-Phe; Gly-Tyr; Lactitol; Turanose; NH3; Cytosine; 4-Hydroxy-L-glutamate; hdtppn; N-Formimidoyl-L-glutamate; imzlac; Histamine extracellular; N-Methylhistamine; Imidazole-4-acetate; L Saccharopine; Phenylpyruvate; Phenyllactate; Phenethylamine; 3-(4-Hydroxyphenyl)pyruvate; 3 4 Hydroxyphenyl lactate; L Kynurenine; 4-Hydroxy-2-quinolinecarboxylic acid; N-Formylanthranilate; Tryptamine cytosol; ind3lac; Indole 3 acetate; ind3c; 4-Methyl-2-oxopentanoate; 2hxic__D; (S)-3-Methyl-2-oxopentanoate; 3-Methyl-2-oxobutanoate; S-Adenosyl-L-homocysteine; Ornithine; 2-Oxoarginine; L-Citrulline; Guanidinoacetate; Creatine cytosol; Creatinine.

Boundary reactions, extracellular space, leaves the system: N1,N8-diacetylspermidine; 5-Methylthioadenosine; N1-Acetylspermidine; 5-Oxoproline; Glutamyl-Glutamate; glugln; glugly; gluhis; gluile; Glutamyl-Leucine; glulys; Glutamyl-Methionine; gluphe; Glutamyl-Threonine; glutrp; glutyr; gly_ile__L; Gly Leu; gly_val__L; his_L_ala__L; ile_L_gly; leu_L_gly; lys_L_leu__L; phe_L_ala__L; phe_L_gly; pro_L_gly; Thr Phe; trp_L_gly; tyr_L_gly; val_L_gln__L; val_L_gly; val_L_leu__L; leu_L_gln__L; D-Glucose 6-phosphate; D-Fructose 1,6-bisphosphate; D-Glycerate 2-phosphate; 3-Phospho-D-glycerate; Phosphoenolpyruvate; Pyruvate; D-ribitol; D-Galactonate; 2-Oxoglutarate; Succinate; Fumarate; Vaccenic acid; 5zeicos; Arachidonic acid; (R)-3-Hydroxybutanoate; 1D-myo-Inositol 1-phosphate; Choline phosphate; Sn-Glycero-3-phosphocholine; Sn-Glycero-3-phosphoethanolamine; Glycerophosphoglycerol; Inosine; Hypoxanthine; Xanthosine; Urate; Allantoin; AMP; 3 AMP; 2',3'-Cyclic AMP; Adenosine; Adenine; 2',3'-Cyclic GMP; Guanosine; Guanine; N-Carbamoyl-L-aspartate; (S)-Dihydroorotate; Orotate; UMP; 3 UMP; 2',3'-Cyclic UMP; Uridine; CMP; 3 CMP; 2',3'-Cyclic CMP; Cytidine; Deoxycytidine; DTMP; Thymidine; Quinolinate; Nicotinate; Nicotinate D-ribonucleoside; Nicotinamide; Nicotinamide adenine dinucleotide; (R)-Pantothenate; Biotin; Pyridoxine; Pyridoxamine; Pyridoxal; 4-Aminobenzoate; 3-Dehydroshikimate; dzen; dzin; L-Histidinol; Glycolate; Ethanol.

Boundary reactions, cytosol, enters the system: Glyoxalate.